Folate biosynthesis in an organism or community that the file does not name
Subsystem of LUCA_WC (jnsturgis/LUCA_model), a genome-scale metabolic model of an organism or community that the file does not name. It holds 17 reactions.
The model file names no subsystems; reactions are grouped by the subsystem or pathway that their identifiers have in BiGG, VMH, KEGG or MetaCyc, so a group may be only a fragment of its pathway.

1. KEGG R09394, EC 4.1.99.22
   GTP + S-Adenosyl-L-methionine + Reduced acceptor <=> (8S)-3',8-Cyclo-7,8-dihydroguanosine 5'-triphosphate + 5'-Deoxyadenosine + L-Methionine + Acceptor  (compartment i)

2. KEGG R09395, EC 2.8.1.12
   Precursor Z + 2 Thiocarboxy-[sulfur-carrier protein] <=> Molybdopterin + 2 Sulfur-carrier protein  (compartment i)

3. KEGG R01716, EC 2.6.1.85
   Chorismate + L-Glutamine => 4-Amino-4-deoxychorismate + L-Glutamate  (compartment i)

4. KEGG R02237, EC 6.3.2.12
   ATP + Dihydropteroate + L-Glutamate => ADP + Orthophosphate + Dihydrofolate  (compartment i)

5. KEGG R05553, EC 4.1.3.38
   4-Amino-4-deoxychorismate => 4-Aminobenzoate + Pyruvate  (compartment i)

6. KEGG R03067, EC 2.5.1.15
   6-Hydroxymethyl-7,8-dihydropterin diphosphate + 4-Aminobenzoate => Diphosphate + Dihydropteroate  (compartment i)

7. KEGG R03066, EC 2.5.1.15
   6-(Hydroxymethyl)-7,8-dihydropterin + 4-Aminobenzoate <=> Dihydropteroate + H2O  (compartment i)

8. KEGG R00428, EC 3.5.4.16
   GTP + H2O <=> Formamidopyrimidine nucleoside triphosphate  (compartment i)

9. KEGG R05046, EC 3.5.4.16
   Formamidopyrimidine nucleoside triphosphate + H2O => 2,5-Diaminopyrimidine nucleoside triphosphate + Formate  (compartment i)

10. KEGG R05048, EC 3.5.4.16
   2,5-Diaminopyrimidine nucleoside triphosphate <=> 2,5-Diamino-6-(5'-triphosphoryl-3',4'-trihydroxy-2'-oxopentyl)-amino-4-oxopyrimidine  (compartment i)

11. KEGG R04639, EC 3.5.4.16
   2,5-Diamino-6-(5'-triphosphoryl-3',4'-trihydroxy-2'-oxopentyl)-amino-4-oxopyrimidine => 7,8-Dihydroneopterin 3'-triphosphate + H2O  (compartment i)

12. KEGG R04620, EC 3.1.3.1
   7,8-Dihydroneopterin 3'-triphosphate + 3 H2O => 7,8-Dihydroneopterin + 3 Orthophosphate  (compartment i)

13. KEGG R03504, EC 4.1.2.25
   7,8-Dihydroneopterin <=> Glycolaldehyde + 6-(Hydroxymethyl)-7,8-dihydropterin  (compartment i)

14. KEGG R03503, EC 2.7.6.3
   ATP + 6-(Hydroxymethyl)-7,8-dihydropterin <=> AMP + 6-Hydroxymethyl-7,8-dihydropterin diphosphate  (compartment i)

15. KEGG R04638, EC 3.6.1.67
   7,8-Dihydroneopterin 3'-triphosphate + H2O => Dihydroneopterin phosphate + Diphosphate  (compartment i)

16. KEGG R04621, EC 3.6.1.-
   Dihydroneopterin phosphate + H2O => 7,8-Dihydroneopterin + Orthophosphate  (compartment i)

17. KEGG R03388, EC 1.5.1.47
   7,8-Dihydromethanopterin + H+ + NADPH => 5,6,7,8-Tetrahydromethanopterin + NADP+  (compartment i)